S-adenosyl-L-methionine salvage I in an organism or community that the file does not name
Subsystem of output_orthofinder_from_HS (PaulineGHG/aucomana), a genome-scale metabolic model of an organism or community that the file does not name. It holds 4 reactions and 6 genes.

reaction | equation | compartment | EC | gene rule | PMID
ADENOSYLHOMOCYSTEINE-NUCLEOSIDASE-RXN: MTA/SAH nucleosidase | S-adenosyl-L-homocysteine + H2O -> S-ribosyl-L-homocysteine + adenine | cytosol | - | EC042_0159 | -
RIBOSYLHOMOCYSTEINASE-RXN: S-Ribosylhomocysteinase (LuxS) | S-ribosyl-L-homocysteine -> L-homocysteine + autoinducer 2 | cytosol | - | EC042_2884 | -
HOMOCYSMET-RXN: 5-methyltetrahydropteroyltriglutamate-- homocysteine S-methyltransferase | 5-methyltetrahydropteroyl tri-L-glutamate + L-homocysteine -> tetrahydropteroyl tri-L-glutamate + L-methionine | cytosol | - | (EC042_4209) or (EC042_4381 and EC042_0756) | -
S-ADENMETSYN-RXN: S-adenosylmethionine synthetase | ATP + H2O + L-methionine -> S-adenosyl-L-methionine + phosphate + diphosphate | cytosol | - | EC042_3149 | -